Butanoate metabolism in Borrelia turicatae (strain 91E135)
Subsystem of Path2Models BMID000000140998, a genome-scale metabolic model of Borrelia turicatae (strain 91E135). It holds 9 reactions and 2 genes.
The model assigns no subsystems; reactions are grouped by the KEGG pathway of their KEGG reaction, so a group may be only a fragment of its pathway. Arrows are two-way because the pipeline did not curate directions.

- H2O + crotonoyl-CoA(4-) ⇌ (R)-3-hydroxybutanoyl-CoA(4-) in the intracellular. (3R)-3-Hydroxybutanoyl-CoA hydro-lyase (EC 1.1.1.36, 4.2.1.55), no gene assigned.
- CoA + acetoacetyl-CoA(4-) ⇌ 2 acetyl-CoA(4-) in the intracellular. Acetyl-CoA:acetyl-CoA C-acetyltransferase (EC 2.3.1.16, 2.3.1.9), encoded by BT0109.
- H(+) + CoA + (3S)-3-hydroxy-3-methylglutaryl-CoA(5-) ⇌ acetoacetyl-CoA(4-) + H2O + acetyl-CoA(4-) in the intracellular. acetyl-CoA:acetoacetyl-CoA C-acetyltransferase (thioester-hydrolysing, carboxymethyl-forming) (EC 2.3.3.10, 4.1.3.5), encoded by BT0683.
- acetyl-CoA(4-) + butyrate ⇌ butanoyl-CoA + acetate in the intracellular. Butanoyl-CoA:acetate CoA-transferase (EC 2.8.3.8), no gene assigned.
- H(+) + butanoyl-CoA + NADPH ⇌ butanal + CoA + NADP(+) in the intracellular. butanal:NADP+ oxidoreductase (CoA-acylating) (EC 1.2.1.10, 1.2.1.57), no gene assigned.
- H(+) + butanal + NADPH ⇌ butan-1-ol + NADP(+) in the intracellular. R03545 (EC 1.1.1.-), no gene assigned.
- acetoacetate + acetyl-CoA(4-) ⇌ (3S)-3-hydroxy-3-methylglutaryl-CoA(5-) in the intracellular. (S)-3-hydroxy-3-methylglutaryl-CoA acetoacetate-lyase (acetyl-CoA-forming) (EC 4.1.3.4), no gene assigned.
- CoA + pyruvate ⇌ acetyl-CoA(4-) + formate in the intracellular. Acetyl-CoA:formate C-acetyltransferase (EC 1.97.1.4, 2.3.1.54), no gene assigned.
- H(+) + CO(2) + reduced ferredoxin + acetyl-CoA(4-) ⇌ CoA + oxidized ferredoxin + pyruvate in the intracellular. pyruvate:ferredoxin 2-oxidoreductase (CoA-acetylating) (EC 1.2.7.-, 1.2.7.1), no gene assigned.